Purine metabolism in Staphylococcus aureus (strain N315)
Subsystem of Path2Models BMID000000140807, a genome-scale metabolic model of Staphylococcus aureus (strain N315). It holds 76 reactions and 57 genes.
The model assigns no subsystems; reactions are grouped by the KEGG pathway of their KEGG reaction, so a group may be only a fragment of its pathway. Arrows are two-way because the pipeline did not curate directions.

- pyruvate + ATP <-> H(+) + ADP + phosphoenolpyruvate in the intracellular. ATP:pyruvate 2-O-phosphotransferase (EC 2.7.1.40), encoded by SA1520 or SA1301. KEGG R00200.
- H(+) + pyruvate + GTP <-> H(+) + GDP(2-) + phosphoenolpyruvate in the intracellular. GTP:pyruvate 2-O-phosphotransferase (EC 2.7.1.40), encoded by SA1520 or SA1301. KEGG R00430.
- thioredoxin + GDP(2-) <-> thioredoxin disulfide + H2O + dGDP in the intracellular. 2'-Deoxyguanosine 5'-diphosphate:oxidized-thioredoxin 2'-oxidoreductase (EC 1.17.4.1), encoded by SA0686 or SA0687. KEGG R02019.
- dGDP + ADP <-> ATP + dGMP(2-) in the intracellular. ATP:dGMP phosphotransferase (EC 2.7.4.12, 2.7.4.8), encoded by SA1052. KEGG R02090.
- H(+) + dGMP(2-) + ADP <-> ATP + 2'-deoxyguanosine in the intracellular. ATP:deoxyguanosine 5'-phosphotransferase (EC 2.7.1.113, 2.7.1.74), encoded by SA0515 or SA0514. KEGG R01967.
- guanine + 2-deoxy-alpha-D-ribose 1-phosphate(2-) <-> 2'-deoxyguanosine + phosphate in the intracellular. Deoxyguanosine:orthophosphate ribosyltransferase (EC 2.4.2.1, 2.4.2.4), encoded by SA0131 or SA1940. KEGG R01969.
- H2O + dGMP(2-) <-> 2'-deoxyguanosine + phosphate in the intracellular. 2'-Deoxyguanosine 5'-monophosphate phosphohydrolase (EC 3.1.3.2, 3.1.3.31, 3.1.3.5, 3.1.3.6, 3.6.1.11), encoded by SA0514. KEGG R01968.
- H2O + dGTP(3-) <-> H(+) + diphosphate(3-) + dGMP(2-) in the intracellular. 2'-Deoxyguanosine 5'-triphosphate diphosphohydrolase (EC 3.5.4.25, 3.6.1.-, 3.6.1.19, 3.6.1.23, 3.6.1.55, 3.6.1.56), encoded by SA0998. KEGG R01855.
- H2O + L-glutamine zwitterion + 5-phosphoribosyl diphosphate <-> diphosphate(3-) + 5-phosphonato-D-ribosylaminium(1-) + L-glutamate in the intracellular. 5-phosphoribosylamine:diphosphate phospho-alpha-D-ribosyltransferase (glutamate-amidating) (EC 2.4.2.14), encoded by SA0922. KEGG R01072.
- H2O + 5'-xanthylate(2-) + ATP + L-glutamine zwitterion <-> 2 H(+) + diphosphate(3-) + GMP(3-) + AMP + L-glutamate in the intracellular. Xanthosine-5'-phosphate:L-glutamine amido-ligase (AMP-forming) (EC 6.3.4.1, 6.3.5.2), encoded by SA0376. KEGG R01231.
- H2O + ATP + L-glutamine zwitterion + N(2)-formyl-N(1)-(5-phospho-D-ribosyl)glycinamide(2-) <-> H(+) + 2-(Formamido)-N1-(5-prime-phosphoribosyl)acetamidine + ADP + L-glutamate + phosphate in the intracellular. 5'-Phosphoribosylformylglycinamide:L-glutamine amido-ligase (ADP-forming) (EC 6.3.5.3), encoded by SA0920 or SA0921. KEGG R04463.
- H(+) + ATP + 2-(Formamido)-N1-(5-prime-phosphoribosyl)acetamidine <-> H(+) + 5-amino-1-(5-phosphonato-D-ribosyl)imidazol-3-ium + ADP + phosphate in the intracellular. 2-(Formamido)-N1-(5-phosphoribosyl)acetamidine cyclo-ligase (ADP-forming) (EC 6.3.3.1), encoded by SA0923. KEGG R04208.
- 2 H(+) + 5-carboxylatoamino-1-(5-O-phosphonato-D-ribosyl)imidazole(3-) + ADP + phosphate <-> ATP + 5-amino-1-(5-phosphonato-D-ribosyl)imidazol-3-ium + bicarbonate in the intracellular. 5-amino-1-(5-phospho-D-ribosyl)imidazole:carbon-dioxide ligase (ADP-forming) (EC 6.3.4.18), encoded by SA0917. KEGG R07404.
- 2 H(+) + GMP(3-) + NADPH <-> IMP(2-) + NH4(+) + NADP(+) in the intracellular. inosine-5'-phosphate:NADP+ oxidoreductase (aminating) (EC 1.6.6.8, 1.7.1.7), encoded by SA1172. KEGG R01134.
- H(+) + IMP(2-) + L-aspartate(1-) + GTP <-> 2 H(+) + GDP(2-) + N(6)-(1,2-dicarboxylatoethyl)-AMP(4-) + phosphate in the intracellular. IMP:L-aspartate ligase (GDP-forming) (EC 6.3.4.4), encoded by SA0016. KEGG R01135.
- AMP + fumarate(2-) <-> N(6)-(1,2-dicarboxylatoethyl)-AMP(4-) in the intracellular. N6-(1,2-dicarboxyethyl)AMP AMP-lyase (fumarate-forming) (EC 4.3.2.2), encoded by SA1724. KEGG R01083.
- H(+) + GMP(3-) + ATP <-> GDP(2-) + ADP in the intracellular. ATP:GMP phosphotransferase (EC 2.7.4.8), encoded by SA1052. KEGG R00332.
- A 3'-phosphopolynucleotide + phosphate <-> GDP(2-) + A 3'-phosphopolynucleotide in the intracellular. polyribonucleotide:phosphate guanylyltransferase (EC 2.7.7.8), encoded by SA1117. KEGG R00439.
- A 3'-phosphopolynucleotide + phosphate <-> A 3'-phosphopolynucleotide + ADP in the intracellular. polyribonucleotide:phosphate adenylyltransferase (EC 2.7.7.8), encoded by SA1117. KEGG R00437.
- ATP + A 3'-phosphopolynucleotide <-> diphosphate(3-) + A 3'-phosphopolynucleotide in the intracellular. ATP:polynucleotide adenylyltransferase (EC 2.7.7.19, 2.7.7.48, 2.7.7.6), encoded by SA0500 or SA0501 or SA1053 or SA1930 or SA2023. KEGG R00435.
- A 3'-phosphopolynucleotide + GTP <-> diphosphate(3-) + A 3'-phosphopolynucleotide in the intracellular. GTP:RNA guanylyltransferase (DNA-directed) (EC 2.7.7.48, 2.7.7.6), encoded by SA0500 or SA0501 or SA1053 or SA1930 or SA2023. KEGG R00441.
- diphosphate(3-) + DNA <-> dATP + DNA in the intracellular. Deoxyadenosine 5'-triphosphate:DNA deoxynucleotidyltransferase (DNA-directed) (EC 2.7.7.7), encoded by SA0002 or SA0436 or SA0442 or SA1107 or SA1415 or SA1513 or SA1525 or SA1710. KEGG R00375.
- thioredoxin + ATP <-> thioredoxin disulfide + H2O + dATP in the intracellular. 2'-Deoxyadenosine 5'-triphosphate:oxydized-thioredoxin 2'-oxidoreductase (EC 1.17.4.2), encoded by SA2410. KEGG R02014.
- ATP + dADP <-> dATP + ADP in the intracellular. ATP:dADP phosphotransferase (EC 2.7.4.6), encoded by SA1301 or SA1520. KEGG R01137.
- pyruvate + dATP <-> H(+) + dADP + phosphoenolpyruvate in the intracellular. dATP:pyruvate 2-O-phosphotransferase (EC 2.7.1.40), encoded by SA1520 or SA1301. KEGG R01138.
- thioredoxin + ADP <-> thioredoxin disulfide + H2O + dADP in the intracellular. 2'-Deoxyadenosine 5'-diphosphate:oxidized-thioredoxin 2'-oxidoreductase (EC 1.17.4.1), encoded by SA0686 or SA0687. KEGG R02017.
- dADP + ADP <-> ATP + dAMP in the intracellular. ATP:dAMP phosphotransferase (EC 2.7.4.11, 2.7.4.3), encoded by SA2027. KEGG R01547.
- H(+) + dAMP + ADP <-> ATP + 2'-deoxyadenosine in the intracellular. ATP:deoxyadenosine 5'-phosphotransferase (EC 2.7.1.74, 2.7.1.76), encoded by SA0514. KEGG R02089.
- adenine + 2-deoxy-alpha-D-ribose 1-phosphate(2-) <-> 2'-deoxyadenosine + phosphate in the intracellular. Deoxyadenosine:orthophosphate ribosyltransferase (EC 2.4.2.1, 2.4.2.4), encoded by SA0131 or SA1940. KEGG R02557.
- H2O + dAMP <-> 2'-deoxyadenosine + phosphate in the intracellular. 2'-Deoxyadenosine 5'-monophosphate phosphohydrolase (EC 3.1.3.5), encoded by SA0514. KEGG R02088.
- thioredoxin + GTP <-> thioredoxin disulfide + H2O + dGTP(3-) in the intracellular. 2'-Deoxyguanosine 5'-triphosphate:oxydized-thioredoxin 2'-oxidoreductase (EC 1.17.4.2), encoded by SA2410. KEGG R02020.
- H(+) + ATP + dGDP <-> dGTP(3-) + ADP in the intracellular. ATP:dGDP phosphotransferase (EC 2.7.4.6), encoded by SA1301 or SA1520. KEGG R01857.
- diphosphate(3-) + DNA <-> dGTP(3-) + DNA in the intracellular. Deoxyguanosine 5'-triphosphate:DNA deoxynucleotidyltransferase (DNA-directed) (EC 2.7.7.7), encoded by SA0002 or SA0436 or SA0442 or SA1107 or SA1415 or SA1513 or SA1525 or SA1710. KEGG R00376.
- pyruvate + dGTP(3-) <-> H(+) + dGDP + phosphoenolpyruvate in the intracellular. dGTP:pyruvate 2-O-phosphotransferase (EC 2.7.1.40), encoded by SA1520 or SA1301. KEGG R01858.
- adenine + 5-phosphoribosyl diphosphate <-> diphosphate(3-) + AMP in the intracellular. AMP:diphosphate phospho-D-ribosyltransferase (EC 2.4.2.7, 2.4.2.8), encoded by SA1461. KEGG R00190.
- 2 H(+) + diphosphate(3-) + GMP(3-) + AMP <-> NH4(+) + 5'-xanthylate(2-) + ATP in the intracellular. Xanthosine-5'-phosphate:ammonia ligase (AMP-forming) (EC 6.3.4.1, 6.3.5.2), encoded by SA0376. KEGG R01230.
- 2 H(+) + urea + H2O <-> CO(2) + 2 NH4(+) in the intracellular. Urea amidohydrolase (EC 3.5.1.5), encoded by SA2082 or SA2083 or SA2084. KEGG R00131.
- 2 H(+) + carbamoyl phosphate(2-) + ADP <-> CO(2) + NH4(+) + ATP in the intracellular. ATP:carbamate phosphotransferase (EC 2.7.2.2), encoded by SA1013 or SA2425. KEGG R00150.
- H(+) + NADH(2-) + 5'-xanthylate(2-) <-> IMP(2-) + H2O + NAD(+) in the intracellular. IMP:NAD+ oxidoreductase (EC 1.1.1.205), encoded by SA0375. KEGG R01130.
- hypoxanthine + 5-phosphoribosyl diphosphate <-> diphosphate(3-) + IMP(2-) in the intracellular. IMP:diphosphate phospho-D-ribosyltransferase (EC 2.4.2.8), encoded by SA0468. KEGG R01132.
- H2O + ITP(3-) <-> H(+) + diphosphate(3-) + IMP(2-) in the intracellular. Inosine 5'-triphosphate pyrophosphohydrolase (EC 3.6.1.-, 3.6.1.19, 3.6.1.8), encoded by SA0998. KEGG R00720.
- IMP(2-) + H2O <-> 5-formamido-1-(5-phospho-D-ribosyl)imidazole-4-carboxamide(2-) in the intracellular. IMP 1,2-hydrolase (decyclizing) (EC 2.1.2.3, 3.5.4.10), encoded by SA0925. KEGG R01127.
- 10-formyltetrahydrofolate(2-) + 5-amino-1-(5-phospho-D-ribosyl)imidazole-4-carboxamide(2-) <-> 5-formamido-1-(5-phospho-D-ribosyl)imidazole-4-carboxamide(2-) + (6S)-5,6,7,8-tetrahydrofolate in the intracellular. 10-Formyltetrahydrofolate:5'-phosphoribosyl-5-amino-4-imidazolecarboxamide formyltransferase (EC 2.1.2.3), encoded by SA0925 or SA0924 or SA1553. KEGG R04560.
- ATP + 5-amino-1-(5-phospho-D-ribosyl)imidazole-4-carboxamide(2-) + formate <-> 5-formamido-1-(5-phospho-D-ribosyl)imidazole-4-carboxamide(2-) + ADP + phosphate in the intracellular. 5-formaminoimidazole-4-carboxamide-1-beta-D-ribofuranosyl 5'-monophosphate synthetase (EC 6.3.4.-), encoded by SA0925. KEGG R06975.
- H(+) + N(2)-formyl-N(1)-(5-phospho-D-ribosyl)glycinamide(2-) + (6S)-5,6,7,8-tetrahydrofolate <-> 10-formyltetrahydrofolate(2-) + N(1)-(5-phospho-D-ribosyl)glycinamide(1-) in the intracellular. 10-Formyltetrahydrofolate:5'-phosphoribosylglycinamide formyltransferase (EC 2.1.2.2), encoded by SA0924 or SA0925 or SA1553. KEGG R04325.
- H(+) + N(1)-(5-phospho-D-ribosyl)glycinamide(1-) + ADP + phosphate <-> glycine + ATP + 5-phosphonato-D-ribosylaminium(1-) in the intracellular. 5-Phospho-D-ribosylamine:glycine ligase (ADP-forming) (EC 6.3.4.13), encoded by SA0926. KEGG R04144.
- hypoxanthine + D-ribose 5-phosphate <-> IMP(2-) + H2O in the intracellular. 5'-Inosinate phosphoribohydrolase (EC 3.2.2.12), encoded by SA0468. KEGG R01128.
- 9H-xanthine + 5-phosphoribosyl diphosphate <-> diphosphate(3-) + 5'-xanthylate(2-) in the intracellular. XMP:pyrophosphate phosphoribosyltransferase (EC 2.4.2.22, 2.4.2.8), encoded by SA0468 or SA0373. KEGG R02142.
- guanine + 5-phosphoribosyl diphosphate <-> diphosphate(3-) + GMP(3-) in the intracellular. GMP:diphosphate 5-phospho-alpha-D-ribosyltransferase (EC 2.4.2.22, 2.4.2.7, 2.4.2.8), encoded by SA0468 or SA0373 or SA1461. KEGG R01229.
- H2O + GTP <-> H(+) + diphosphate(3-) + GMP(3-) in the intracellular. GTP diphosphohydrolase (diphosphate-forming) (EC 3.5.4.25, 3.6.1.19, 3.6.1.55, 3.6.1.8, 3.6.1.9), encoded by SA0998. KEGG R00426.
- H(+) + diphosphate(3-) + 5'-xanthylate(2-) <-> XTP(3-) + H2O in the intracellular. XTP pyrophosphohydrolase (EC 3.6.1.-, 3.6.1.19), encoded by SA0998. KEGG R02720.
- dITP + H2O <-> H(+) + diphosphate(3-) + dIMP in the intracellular. 2'-Deoxyinosine-5'-triphosphate pyrophosphohydrolase (EC 3.6.1.-, 3.6.1.19), encoded by SA0998. KEGG R03531.
- 5-phosphoribosyl diphosphate + 5-amino-4-imidazolecarboxyamide <-> diphosphate(3-) + 5-amino-1-(5-phospho-D-ribosyl)imidazole-4-carboxamide(2-) in the intracellular. 1-(5'-Phosphoribosyl)-5-amino-4-imidazolecarboxamide:pyrophosphate phosphoribosyltransferase (EC 2.4.2.7), encoded by SA1461. KEGG R04378.
- (2S)-2-[5-amino-1-(5-O-phosphonato-beta-D-ribosyl)imidazole-4-carboxamido]succinate <-> 5-amino-1-(5-phospho-D-ribosyl)imidazole-4-carboxamide(2-) + fumarate(2-) in the intracellular. 1-(5'-Phosphoribosyl)-5-amino-4-(N-succinocarboxamide)-imidazole AMP-lyase (EC 4.3.2.2), encoded by SA1724. KEGG R04559.
- H(+) + GTP + ADP <-> ATP + GDP(2-) in the intracellular. ATP:GDP phosphotransferase (EC 2.7.4.6, 2.7.4.8), encoded by SA1301 or SA1520. KEGG R00330.
- H(+) + AMP + 5-phosphoribosyl diphosphate <-> ATP + D-ribose 5-phosphate in the intracellular. ATP:D-ribose-5-phosphate diphosphotransferase (EC 2.7.6.1), encoded by SA0458. KEGG R01049.
- alpha-D-ribose 1-phosphate(2-) <-> D-ribose 5-phosphate in the intracellular. D-Ribose 1,5-phosphomutase (EC 5.4.2.2, 5.4.2.7), encoded by SA0134 or SA2279. KEGG R01057.
- H2O + ADP-D-ribose <-> 2 H(+) + AMP + D-ribose 5-phosphate in the intracellular. ADP-ribose ribophosphohydrolase (EC 3.6.1.-, 3.6.1.13, 3.6.1.21, 3.6.1.53), encoded by SA1330. KEGG R01054.
- H(+) + (2S)-2-[5-amino-1-(5-O-phosphonato-beta-D-ribosyl)imidazole-4-carboxamido]succinate + ADP + phosphate <-> ATP + L-aspartate(1-) + 5-amino-1-(5-phosphonato-D-ribosyl)imidazole-4-carboxylate in the intracellular. 1-(5-Phosphoribosyl)-5-amino-4-carboxyimidazole:L-aspartate ligase (ADP-forming) (EC 6.3.2.6), encoded by SA0918. KEGG R04591.
- 5-amino-1-(5-phosphonato-D-ribosyl)imidazole-4-carboxylate <-> 5-carboxylatoamino-1-(5-O-phosphonato-D-ribosyl)imidazole(3-) in the intracellular. 5-carboxyamino-1-(5-phospho-D-ribosyl)imidazole carboxymutase (EC 5.4.99.18), encoded by SA0916. KEGG R07405.
- ATP + ADP <-> ATP + ADP in the intracellular. ATP:ADP phosphatransferase (EC 2.4.2.12, 2.7.4.6, 3.6.4.10), encoded by SA1301 or SA1520. KEGG R00124.
- AMP + ATP <-> 2 ADP in the intracellular. ATP:AMP phosphotransferase (EC 2.7.4.3), encoded by SA2027. KEGG R00127.
- H(+) + ATP + IDP <-> ITP(3-) + ADP in the intracellular. ATP:IDP phosphotransferase (EC 2.7.4.6), encoded by SA1301. KEGG R00722.
- H(+) + AMP + guanosine 3'-diphosphate 5'-triphosphate <-> ATP + GTP in the intracellular. ATP:GTP 3'-diphosphotransferase (EC 2.7.6.5), encoded by SA0864 or SA1460. KEGG R00429.
- dIDP + ATP <-> dITP + ADP in the intracellular. ATP:dIDP phosphotransferase (EC 2.7.4.6), encoded by SA1301. KEGG R03530.
- H(+) + AMP + ADP <-> adenosine + ATP in the intracellular. ATP:adenosine 5'-phosphotransferase (EC 2.7.1.20, 2.7.1.74), encoded by SA0514. KEGG R00185.
- H2O + adenosine <-> adenine + beta-D-ribose in the intracellular. Adenosine ribohydrolase (EC 3.2.2.1, 3.2.2.7, 3.2.2.8), encoded by SA2078 or SA0131 or SA1940. KEGG R01245.
- H2O + inosine <-> hypoxanthine + beta-D-ribose in the intracellular. Inosine ribohydrolase (EC 3.2.2.1, 3.2.2.2, 3.2.2.8), encoded by SA2078. KEGG R01770.
- H2O + guanosine <-> guanine + beta-D-ribose in the intracellular. Guanosine ribohydrolase (EC 3.2.2.1, 3.2.2.2, 3.2.2.8), encoded by SA2078. KEGG R01677.
- H2O + xanthosine <-> 9H-xanthine + beta-D-ribose in the intracellular. Xanthosine ribohydrolase (EC 3.2.2.1), encoded by SA2078. KEGG R02143.
- 9H-xanthine + alpha-D-ribose 1-phosphate(2-) <-> xanthosine + phosphate in the intracellular. Xanthosine:orthophosphate ribosyltransferase (EC 2.4.2.-, 2.4.2.1), encoded by SA0131 or SA1940. KEGG R02297.
- guanine + alpha-D-ribose 1-phosphate(2-) <-> guanosine + phosphate in the intracellular. guanosine:phosphate alpha-D-ribosyltransferase (EC 2.4.2.1, 2.4.2.15), encoded by SA0131 or SA1940. KEGG R02147.
- hypoxanthine + 2-deoxy-alpha-D-ribose 1-phosphate(2-) <-> phosphate + 2'-deoxyinosine in the intracellular. Deoxyinosine:orthophosphate ribosyltransferase (EC 2.4.2.1, 2.4.2.4), encoded by SA0131 or SA1940. KEGG R02748.
- hypoxanthine + alpha-D-ribose 1-phosphate(2-) <-> inosine + phosphate in the intracellular. inosine:phosphate alpha-D-ribosyltransferase (EC 2.4.2.1, 2.4.2.15, 2.4.2.44), encoded by SA0131 or SA1940. KEGG R01863.
- adenosine + phosphate <-> adenine + alpha-D-ribose 1-phosphate(2-) in the intracellular. Adenosine:phosphate alpha-D-ribosyltransferase (EC 2.4.2.1, 2.4.2.28), encoded by SA0131 or SA1940 or SA2078. KEGG R01561.
- adenosine + phosphate <-> AMP + H2O in the intracellular. Adenosine 5'-monophosphate phosphohydrolase (EC 3.1.3.1, 3.1.3.2, 3.1.3.31, 3.1.3.5, 3.1.3.6, 3.6.1.11, 3.6.1.5, 3.6.1.9), encoded by SA0514. KEGG R00183.

Genes: SA1520, SA1301, SA0458, SA0134, SA2279, SA0686, SA0687, SA0922, SA0926, SA0924, SA0925, SA1553, SA0923, SA1724, SA0918, SA1117, SA0500, SA0501, SA1053, SA1930, SA2023, SA2410, SA0002, SA0436, SA0442, SA1107, SA1415, SA1513, SA1525, SA1710, SA2027, SA0016, SA1461, SA0131, SA1940, SA2078, SA1172, SA0375, SA0376, SA0468, SA0373, SA1052, SA2082, SA2083, SA2084, SA0864, SA1460, SA0920, SA0921, SA0998, SA0515, SA0514, SA1330, SA1013, SA2425, SA0917, SA0916